One subsystem of GCF_900478325.1 (allons42/eBiota), a genome-scale metabolic model of an organism or community that the file does not name: 36 reactions and 31 genes.
The model file names no subsystems; reactions are grouped by the subsystem or pathway that their identifiers have in BiGG, VMH, KEGG or MetaCyc, so a group may be only a fragment of its pathway.

1. Chloride transport out via proton antiport (2:1) (periplasm)
   H+ [cytosol] + 2 Chloride [periplasm] -> 2 Chloride [cytosol] + H+ [periplasm]

2. Cuprous Oxidase (Cu+1), EC 1.16.3
   4 Cu+ + 4 H+ + O2 -> 4 Cu2+ + 2 H2O  (periplasm)
   Genes: WP_005689021.1

3. Cyanide sulfurtransferase (periplasmic), EC 2.8.1.1
   Hydrogen cyanide + Thiosulfate -> H+ + Sulfite + Thiocyanate  (periplasm)

4. Iron (II) transport via ABC system (periplasm)
   ATP [cytosol] + H2O [cytosol] + Fe2+ [periplasm] -> ADP [cytosol] + Fe2+ [cytosol] + H+ [cytosol] + Phosphate [cytosol]
   Genes: WP_014550631.1

5. Iron transport from ferric-dicitrate via ABC system (periplasm)
   ATP [cytosol] + H2O [cytosol] + Fe(III)dicitrate [periplasm] -> ADP [cytosol] + 2 Citrate [cytosol] + Fe3+ [cytosol] + H+ [cytosol] + Phosphate [cytosol]
   Genes: WP_050838133.1

6. Fe-enterobactin transport via ABC system (periplasm), EC 3.6.3.34
   ATP [cytosol] + H2O [cytosol] + Fe-enterobactin [periplasm] -> ADP [cytosol] + Fe-enterobactin [cytosol] + H+ [cytosol] + Phosphate [cytosol]
   Genes: WP_050838133.1

7. Fe-enterobactin reduction (Fe(III)-unloading)
   2 Fe-enterobactin + Reduced riboflavin -> 2 Enterochelin + 2 Fe2+ + 2 H+ + Riboflavin  (cytosol)

8. Enterochelin transport (secretion periplasm)
   Enterochelin [periplasm] + H+ [periplasm] -> H+ [cytosol] + Enterochelin [extracellular space]
   Genes: WP_074031221.1

9. Ferroxidase, EC 1.16.3.1
   4 Fe2+ + 4 H+ + O2 -> 4 Fe3+ + 2 H2O  (periplasm)
   Genes: WP_005689021.1

10. Iron (III) transport via ABC system (periplasm to cytoplasm), EC 3.6.3.30
   ATP [cytosol] + H2O [cytosol] + Fe3+ [periplasm] -> ADP [cytosol] + Fe3+ [cytosol] + H+ [cytosol] + Phosphate [cytosol]
   Genes: WP_032821670.1

11. Magnesium (+2) transport in via diffusion
   Magnesium [periplasm] -> Magnesium [cytosol]
   Genes: WP_005655990.1

12. Magnesium (Mg+2) ABC transporter (ubtake, periplasm), EC 3.6.3.2
   ATP [cytosol] + H2O [cytosol] + Magnesium [periplasm] -> ADP [cytosol] + H+ [cytosol] + Magnesium [cytosol] + Phosphate [cytosol]
   Genes: WP_042593993.1

13. Manganese Mn2 transport via ABC system periplasm, EC 3.6.3.35
   ATP [cytosol] + H2O [cytosol] + Mn2+ [periplasm] -> ADP [cytosol] + H+ [cytosol] + Mn2+ [cytosol] + Phosphate [cytosol]
   Genes: WP_005650218.1 or WP_011961723.1

14. Molybdate transport via ABC system (periplasm), EC 3.6.3.29
   ATP [cytosol] + H2O [cytosol] + Molybdate [periplasm] -> ADP [cytosol] + H+ [cytosol] + Molybdate [cytosol] + Phosphate [cytosol]
   Genes: WP_005651729.1 or WP_050838175.1 or (WP_005654371.1 and WP_005658215.1 and WP_005689729.1)

15. Nitrious oxide transport (diffusion)
   Nitrous oxide [periplasm] <-> Nitrous oxide [cytosol]
   Genes: none (spontaneous)

16. Sodium proton antiporter (H:NA is 1.5) (periplasm)
   2 Sodium [cytosol] + 3 H+ [periplasm] -> 3 H+ [cytosol] + 2 Sodium [periplasm]
   Genes: WP_038440590.1

17. Sodium proton antiporter (H:NA is 2) (periplasm)
   Sodium [cytosol] + 2 H+ [periplasm] -> 2 H+ [cytosol] + Sodium [periplasm]
   Genes: WP_005668803.1

18. Sodium transport out via proton antiport (cytoplasm to periplasm)
   Sodium [cytosol] + H+ [periplasm] -> H+ [cytosol] + Sodium [periplasm]
   Genes: WP_105898029.1

19. Ammonia reversible transport (periplasm)
   Ammonium [periplasm] <-> Ammonium [cytosol]
   Genes: none (spontaneous)

20. Nickel (+2) transport in via permease (no H+)
   Nickel [periplasm] -> Nickel [cytosol]
   Genes: WP_005655990.1

21. Nickel transport via ABC system (uptake, periplasm), EC 3.6.3.24
   ATP [cytosol] + H2O [cytosol] + Nickel [periplasm] -> ADP [cytosol] + H+ [cytosol] + Nickel [cytosol] + Phosphate [cytosol]
   Genes: WP_010869260.1 or (WP_010869260.1 and WP_105905366.1)

22. Nitrite transport in via proton symport, reversible (periplasm)
   H+ [periplasm] + Nitrite [periplasm] <-> H+ [cytosol] + Nitrite [cytosol]

23. NO transport (diffusion)
   Nitric oxide [periplasm] <-> Nitric oxide [cytosol]
   Genes: none (spontaneous)

24. O2 transport via diffusion (periplasm)
   O2 [periplasm] <-> O2 [cytosol]
   Genes: none (spontaneous)

25. Phosphate transport via ABC system (uptake, periplasm), EC 3.6.3.27
   ATP [cytosol] + H2O [cytosol] + Phosphate [periplasm] -> ADP [cytosol] + H+ [cytosol] + 2 Phosphate [cytosol]
   Genes: (WP_005650603.1 and WP_074031221.1 and WP_105905544.1) or (WP_005650603.1 and WP_005656744.1 and WP_074031221.1 and WP_105905544.1)

26. Salmochelin S4 Fe III transport via ABC system periplasm
   ATP [cytosol] + H2O [cytosol] + Salmochelin-S4-Fe-III [periplasm] -> ADP [cytosol] + H+ [cytosol] + Phosphate [cytosol] + Salmochelin-S4-Fe-III [cytosol]
   Genes: WP_050838133.1 or WP_105905461.1

27. Salmochelin S4 Fe III reduction Fe III unloading
   FADH2 + 2 Salmochelin-S4-Fe-III -> FAD + 2 Fe2+ + 2 H+ + 2 Salmochelin-S4  (cytosol)

28. Salmochelin S4 transport secretion periplasm
   H+ [periplasm] + Salmochelin-S4 [periplasm] -> H+ [cytosol] + Salmochelin-S4 [extracellular space]

29. Sulfate transport via ABC system (periplasm), EC 3.6.3.25
   ATP [cytosol] + H2O [cytosol] + Sulfate [periplasm] -> ADP [cytosol] + H+ [cytosol] + Phosphate [cytosol] + Sulfate [cytosol]
   Genes: WP_005651729.1 or (WP_005654371.1 and WP_005658215.1 and WP_005689729.1)

30. Thiosulfate transport via ABC system (periplasm), EC 3.6.3.25
   ATP [cytosol] + H2O [cytosol] + Thiosulfate [periplasm] -> ADP [cytosol] + H+ [cytosol] + Phosphate [cytosol] + Thiosulfate [cytosol]
   Genes: WP_005651729.1

31. Zinc (Zn+2) transport via ABC system (periplasm), EC 3.6.3.5
   ATP [cytosol] + H2O [cytosol] + Zinc [periplasm] -> ADP [cytosol] + H+ [cytosol] + Phosphate [cytosol] + Zinc [cytosol]
   Genes: WP_005650218.1 or WP_042593326.1 or WP_105905590.1 or (WP_020910008.1 and WP_042593326.1) or (WP_005649240.1 and WP_020910008.1 and WP_042593326.1)

32. Cobalt (Co+2) ABC transporter (periplasm)
   ATP [cytosol] + Co2+ [cytosol] + H2O [cytosol] -> ADP [cytosol] + H+ [cytosol] + Phosphate [cytosol] + Co2+ [periplasm]

33. Cobalt II transport via ABC system periplasm I
   ATP [cytosol] + H2O [cytosol] + Co2+ [periplasm] -> ADP [cytosol] + Co2+ [cytosol] + H+ [cytosol] + Phosphate [cytosol]
   Genes: WP_010869260.1 and WP_105905366.1

34. Cobalt transport in via permease (no H+)
   Co2+ [periplasm] -> Co2+ [cytosol]
   Genes: WP_005655990.1

35. Potassium transport in via proton symport (periplasm)
   H+ [periplasm] + Potassium [periplasm] -> H+ [cytosol] + Potassium [cytosol]
   Genes: WP_021034524.1 or WP_105905370.1 or (WP_021034524.1 and WP_105905370.1) or (WP_021034524.1 and WP_105905580.1) or (WP_105905370.1 and WP_105905580.1) or (WP_021034524.1 and WP_105905370.1 and WP_105905580.1)

36. Potassium transport out via proton antiport (periplasm)
   Potassium [cytosol] + H+ [periplasm] -> H+ [cytosol] + Potassium [periplasm]
   Genes: WP_005651474.1 or WP_105898029.1

Subsystem: Inorganic Ion Transport and Metabolism